# ABC transporters - Flavobacterium psychrophilum 950106-1/1
KEGG pathway fpq02010
Organism: Flavobacterium psychrophilum 950106-1/1 (Prokaryotes > Bacteria > Bacteroidota > Flavobacterium)
The steps and any description are KEGG's general ones. This genome's genes are matched to them by orthology.
Class: Environmental Information Processing > Membrane transport

Interactions and regulation (reference wiring, genes placed by orthology)
* Orthophosphate is linked to the complex of pstB + IB65_01685 [pstA] + IB65_01680 [pstC] + IB65_01675 [pstS] (relation type not given).
* Lipopolysaccharide is linked to the complex of IB65_05975 [wzt] + IB65_05980 [wzm] (relation type not given).
* Lipoprotein is linked to the complex of IB65_03075 [lolD]/IB65_04225 [lolD] + IB65_01095 [lolC_E_F]/IB65_04230 [lolC_E_F]/IB65_11065 [lolC_E_F] (relation type not given).
* Lipopolysaccharide is linked to the complex of IB65_05815 [lptB] + IB65_02990 [lptG] + IB65_07890 [lptF] (relation type not given).
* Phospholipid is linked to the complex of IB65_06525 [mlaF] + IB65_06520 [mlaE] + IB65_03700 [mlaD] (relation type not given).

Genes
* IB65_03700: organic solvent ABC transporter substrate-binding protein [K02067]
* IB65_06520: ABC transporter permease [K02066]
* IB65_06525: phosphonate ABC transporter ATP-binding protein [K02065]
* IB65_01675: phosphate-binding protein [K02040]
* IB65_01680: phosphate ABC transporter permease [K02037]
* IB65_01685: phosphate ABC transporter permease [K02038]
* pstB (IB65_01690): phosphate ABC transporter ATP-binding protein [K02036; EC 7.3.2.1]
* IB65_05980: ABC transporter permease [K09690]
* IB65_05975: hypothetical protein [K09691; EC 7.5.2.14]
* IB65_01095: membrane protein [K09808]
* IB65_04230: membrane protein [K09808]
* IB65_11065: transmembrane permease [K09808]
* IB65_03075: lipoprotein ABC transporter ATP-binding protein [K09810; EC 7.6.2.-]
* IB65_04225: ATP-binding protein [K09810; EC 7.6.2.-]
* IB65_07890: permease [K07091]
* IB65_02990: membrane protein [K11720]
* IB65_05815: ABC transporter [K06861; EC 7.5.2.5]
* IB65_11925: cell division protein FtsX [K09811]
* IB65_02515: phosphonate ABC transporter ATP-binding protein [K09812]
* IB65_05305: antibiotic ABC transporter ATP-binding protein [K11085; EC 7.5.2.6]
* IB65_02580: ABC transporter [K18889]
* IB65_06740: antibiotic ABC transporter ATP-binding protein [K18890]
